One subsystem of iCZ870_MM (zhangxinyuya/ecCZ870), a genome-scale metabolic model of an organism or community that the file does not name: 3 reactions and 3 genes.
The model file names no subsystems; reactions are grouped by the subsystem or pathway that their identifiers have in BiGG, VMH, KEGG or MetaCyc, so a group may be only a fragment of its pathway.

1. 5'-deoxy-5-fluorocytidine aminohydrolase, EC 3.5.4.5
   H2O + H+ + 5'-Deoxy-5-fluorocytidine → NH3 + Doxifluridine  (cytosol)
   Genes: CEY17_RS03570
   KEGG R08221

2. 5-fluorouridine monophosphate:diphosphate phospho-alpha-D-ribosyl-transferase, EC 2.4.2.10
   PRPP + 5-FU → PPi + 5-Fluorouridine monophosphate + H+  (cytosol)
   Genes: purF
   KEGG R08231; MetaNetX MNXR95071

3. 6-methylthiopurine 5'-monophosphate ribonucleotide:diphosphate phospho-D-ribosyltransferase, EC 2.4.2.8
   PRPP + 6-Methylmercaptopurine → PPi + H+ + 6-Methylthioinosine-5'-monophosphate  (cytosol)
   Genes: hpt
   KEGG R08238

Subsystem: Drug metabolism - other enzymes